Carbon fixation in photosynthetic organisms in Eubacterium ventriosum
Subsystem of 39496.0 (lanl/friendlyNets), a genome-scale metabolic model of Eubacterium ventriosum. It holds 3 reactions and 7 genes.
The model file names no subsystems; reactions are grouped by the subsystem or pathway that their identifiers have in BiGG, VMH, KEGG or MetaCyc, so a group may be only a fragment of its pathway.

- Sedoheptulose 1,7-bisphosphate <=> D-Erythrose4-phosphate + Glycerone-phosphate in the cytosol. Sedoheptulose 1,7-bisphosphate D-glyceraldehyde-3-phosphate-lyase (EC 4.1.2.-, 4.1.2.13), encoded by fba [WP_005363179.1].
- D-fructose-6-phosphate + Glyceraldehyde3-phosphate <=> D-Xylulose5-phosphate + D-Erythrose4-phosphate in the cytosol. D-Fructose 6-phosphate:D-glyceraldehyde-3-phosphate glycolaldehyde transferase (EC 2.2.1.1), encoded by NQ558_RS11080 [WP_005360301.1] or NQ558_RS12665 [WP_005362125.1] or NQ558_RS05450 [WP_005358882.1] or NQ558_RS05455 [WP_005358881.1] or NQ558_RS11085 [WP_005360300.1] or NQ558_RS12660 [WP_005362123.1].
- 6-O-phosphonato-beta-D-fructofuranose + Phosphate => H2O + Acetylphosphate + D-Erythrose4-phosphate in the cytosol. D-fructose-6-phosphate D-erythrose-4-phosphate-lyase (adding phosphate, acetyl-phosphate-forming) (EC 4.1.2.22), no gene assigned.

Genes: fba, NQ558_RS11080, NQ558_RS12665, NQ558_RS05450, NQ558_RS05455, NQ558_RS11085, NQ558_RS12660